One subsystem of Model Exported from COBRA Toolbox (emilpaulitz/PCM), a genome-scale metabolic model of an organism or community that the file does not name: 4 reactions and 2 genes.

1. chorismate hydroxymutase, EC 5.4.4.2
   2 H+, proton + Chorismate + 2.85024 prot_Q9M9V6 -> Isochorismate  (chloroplast)
   Genes: At1g18870
   Rhea 18985, 18986; KEGG R01717; MetaNetX MNXR100784

2. chorismate hydroxymutase (reversible), EC 5.4.4.2
   Isochorismate + 9.62747 prot_Q9M9V6 -> 2 H+, proton + Chorismate  (chloroplast)
   Genes: At1g18870
   Rhea 18985, 18986; KEGG R01717; MetaNetX MNXR100784

3. chorismate hydroxymutase, EC 5.4.4.2
   2 H+, proton + Chorismate + 2.85887 prot_Q9S7H8 -> Isochorismate  (chloroplast)
   Genes: At1g74710
   Rhea 18985, 18986; KEGG R01717; MetaNetX MNXR100784

4. chorismate hydroxymutase (reversible), EC 5.4.4.2
   Isochorismate + 9.65664 prot_Q9S7H8 -> 2 H+, proton + Chorismate  (chloroplast)
   Genes: At1g74710
   Rhea 18985, 18986; KEGG R01717; MetaNetX MNXR100784

Subsystem: MetaCyc:salicylate biosynthesis I